One carbon pool by folate in Bordetella pertussis Tohama I
Subsystem of KBase model GCF_000195715.1, a genome-scale metabolic model of Bordetella pertussis Tohama I. It holds 7 reactions and 5 genes.
The model file names no subsystems; reactions are grouped by the subsystem or pathway that their identifiers have in BiGG, VMH, KEGG or MetaCyc, so a group may be only a fragment of its pathway.

1. 5-methyltetrahydrofolate:NADP+ oxidoreductase, EC 1.5.1.20
   NADP + 5-Methyltetrahydrofolate <=> NADPH + H+ + 5-10-Methylenetetrahydrofolate  (cytosol)
   Genes: BP3066

2. 5,10-methylenetetrahydrofolate:NADP+ oxidoreductase, EC 1.5.1.5
   NADP + 5-10-Methylenetetrahydrofolate <=> NADPH + 5-10-Methenyltetrahydrofolate  (cytosol)
   Genes: BP2522 and BP0990

3. 5,10-Methenyltetrahydrofolate 5-hydrolase(decyclizing), EC 3.5.4.9
   H2O + 5-10-Methenyltetrahydrofolate <=> H+ + 10-Formyltetrahydrofolate  (cytosol)
   Genes: BP2522 and BP0990

4. 5-methyltetrahydrofolate:NAD+ oxidoreductase, EC 1.5.1.20
   NAD + 5-Methyltetrahydrofolate <=> NADH + H+ + 5-10-Methylenetetrahydrofolate  (cytosol)
   Genes: BP3066

5. 5-Formyltetrahydrofolate cyclo-ligase (ADP-forming), EC 6.3.3.2
   ATP + 5-Formyltetrahydrofolate => ADP + Phosphate + 5-10-Methenyltetrahydrofolate  (cytosol)
   Genes: BP3061

6. 5,6,7,8-Tetrahydrofolate:NADP+ oxidoreductase, EC 1.5.1.3
   NADP + Tetrahydrofolate <=> NADPH + H+ + Dihydrofolate  (cytosol)
   Genes: BP3155

7. Dihydrofolate:NADP+ oxidoreductase, EC 1.5.1.3
   NADP + Dihydrofolate <=> NADPH + H+ + Folate  (cytosol)
   Genes: BP3155

Genes: BP3066, BP2522, BP0990, BP3061, BP3155